# Cardiolipin Biosynthesis CL(20:3(11Z,14Z,17Z)/20:2(11Z,14Z)/16:1(9Z)/22:5(4Z,7Z,10Z,13Z,16Z)) (SMP0712997)

Organism: Rattus norvegicus
Category: Metabolite Pathway / Metabolic

## Summary
Cardiolipin (CL) is an important component of the inner mitochondrial membrane where it constitutes about 20% of the total lipid composition. It is essential for the optimal function of numerous enzymes that are involved in mitochondrial energy metabolism (Wikipedia). Cardiolipin biosynthesis occurs mainly in the mitochondria, but there also exists an alternative synthesis route for CDP-diacylglycerol that takes place in the endoplasmic reticulum. This second route may supplement this pathway. All membrane-localized enzymes are coloured dark green in the image. First, dihydroxyacetone phosphate (or glycerone phosphate) from glycolysis is used by the cytosolic enzyme glycerol-3-phosphate dehydrogenase [NAD(+)] to synthesize sn-glycerol 3-phosphate. Second, the mitochondrial outer membrane enzyme glycerol-3-phosphate acyltransferase esterifies an acyl-group to the sn-1 position of sn-glycerol 3-phosphate to form 1-acyl-sn-glycerol 3-phosphate (lysophosphatidic acid or LPA). Third, the enzyme 1-acyl-sn-glycerol-3-phosphate acyltransferase converts LPA into phosphatidic acid (PA or 1,2-diacyl-sn-glycerol 3-phosphate) by esterifying an acyl-group to the sn-2 position of the glycerol backbone. PA is then transferred to the inner mitochondrial membrane to continue cardiolipin synthesis. Fourth, magnesium-dependent phosphatidate cytidylyltransferase catalyzes the conversion of PA into CDP-diacylglycerol. Fifth, CDP-diacylglycerol--glycerol-3-phosphate 3-phosphatidyltransferase synthesizes phosphatidylglycerophosphate (PGP). Sixth, phosphatidylglycerophosphatase and protein-tyrosine phosphatase dephosphorylates PGP to form phosphatidylglycerol (PG). Last, cardiolipin synthase catalyzes the synthesis of cardiolipin by transferring a phosphatidyl group from a second CDP-diacylglycerol to PG. It requires a divalent metal cation cofactor.

## References
PMID 15057822, PMID 22673903, PMID 15489334, PMID 15632090